One subsystem of AGORA2 Escherichia coli KTE35, a genome-scale metabolic model of Escherichia coli KTE35, version 2.01: 9 reactions and 9 genes.

1. (S)-3-Hydroxybutanoyl-coa[c] 3-epimerase, EC 5.1.2.3
   (S)-3-hydroxybutanoyl-CoA(4-) <-> (R)-3-hydroxybutanoyl-CoA(4-)  (cytosol)
   Genes: (WC3_RS00570 or WC3_RS08335) or (WC3_RS08335 or WC3_RS00570)

2. Acetyl-CoA:acetoacetyl-CoA transferase, reversible, EC 2.8.3.8
   Acetoacetyl-CoA + Acetate <-> Acetoacetate + Acetyl-CoA  (cytosol)
   Genes: WC3_RS17925 and WC3_RS17920

3. (R)-3-Hydroxybutanoate:NAD+ oxidoreductase, EC 1.1.1.30
   (R)-3-hydroxybutyrate + NAD+ <-> Acetoacetate + H+ + NADH  (cytosol)
   Genes: WC3_RS06580

4. Acetyl-CoA:butyrate-CoA transferase, reversible, EC 2.8.3.8
   Acetate + Butanoyl-CoA <-> Acetyl-CoA + Butyrate  (cytosol)
   Genes: WC3_RS17920 and WC3_RS17925

5. glutaryl-CoA dehydrogenase, EC 1.3.8.6
   FAD + glutaryl-CoA(5-) + H+ -> crotonoyl-CoA(4-) + CO2 + FADH2  (cytosol)

6. acyl-CoA dehydrogenase (butanoyl-CoA), EC 1.3.8.1
   crotonoyl-CoA(4-) + H+ + NADH <-> Butanoyl-CoA + NAD+  (cytosol)
   Genes: WC3_RS20325

7. malate decarboxylating oxidoreductase (decarboxylating), EC 1.1.1.83
   D-Malate + NAD+ -> CO2 + NADH + Pyruvate  (cytosol)
   Genes: WC3_RS13505 and WC3_RS13505

8. succinate-semialdehyde dehydrogenase (NAD), reversible, EC 1.2.1.16, 1.2.1.24
   H2O + NAD+ + Succinic semialdehyde <-> 2 H+ + NADH + Succinate  (cytosol)
   Genes: WC3_RS15080

9. succinate-semialdehyde dehydrogenase (NADP), reversible, EC 1.2.1.16
   H2O + NADP+ + Succinic semialdehyde <-> 2 H+ + NADPH + Succinate  (cytosol)
   Genes: WC3_RS06965

Subsystem: Butanoate metabolism